Histidine metabolism in Streptococcus ratti
Subsystem of 1341.5 (emmamglass/ProbioticsAndWomensHealth), a genome-scale metabolic model of Streptococcus ratti. It holds 10 reactions and 11 genes.
The model file names no subsystems; reactions are grouped by the subsystem or pathway that their identifiers have in BiGG, VMH, KEGG or MetaCyc, so a group may be only a fragment of its pathway.
Gene identifiers with a prefix, such as srat:FY406_07315, appear to be sequence matches in KEGG and can belong to other species.

- ATP + PRPP → PPi + H+ + Phosphoribosyl-ATP in the cytosol. Phosphoribosyladenosine Triphosphate:Pyrophosphate Phosphoribosyltransferase (EC 2.4.2.17), encoded by srat:FY406_07315 or srat:FY406_07310.
- Phosphoribosyl-ATP + H2O → PPi + 2 H+ + Phosphoribosyl-AMP in the cytosol. Phosphoribosyl-Atp Pyrophosphatase (EC 3.6.1.31), encoded by srat:FY406_07355.
- Phosphoribosyl-AMP + H2O ⇌ phosphoribosylformiminoaicar-phosphate in the cytosol. 1-(5-phospho-D-ribosyl)-AMP 1,6-hydrolase (EC 3.5.4.19), encoded by srat:FY406_07350.
- phosphoribosylformiminoaicar-phosphate ⇌ phosphoribulosylformimino-AICAR-phosphate in the cytosol. 1-(5-Phosphoribosyl)-5-[(5-Phosphoribosylamino)Methylideneamino]Imidazole-4-Carboxamide Ketol-Isomerase (EC 5.3.1.16), encoded by srat:FY406_07340.
- phosphoribulosylformimino-AICAR-phosphate + L-Glutamine → D-erythro-imidazol-glycerol-phosphate + L-Glutamate + H+ + AICAR in the cytosol. GLUTAMIDOTRANS-RXN (EC 2.4.2.-, 4.1.3.-, 4.3.2.10), encoded by srat:FY406_07335 or srat:FY406_07345.
- imidazole acetol-phosphate + L-Glutamate ⇌ 2-Oxoglutarate + L-histidinol-phosphate in the cytosol. 5-Amino-2-oxopentanoate:2-oxoglutarate aminotransferase (EC 2.6.1.9), encoded by srat:FY406_07305.
- L-histidinol-phosphate + H2O → L-Histidinol + Phosphate in the cytosol. HISTIDPHOS-RXN (EC 3.1.3.15), encoded by srat:FY406_10185.
- NAD + L-Histidinol ⇌ NADH + H+ + L-Histidinal in the cytosol. Histidinol dehydrogenase (EC 1.1.1.23), encoded by srat:FY406_07320.
- L-Histidinal + H2O + NAD ⇌ L-Histidine + NADH + 2 H+ in the cytosol. Histidinal dehydrogenase (EC 1.1.1.23), encoded by srat:FY406_07320.
- D-erythro-imidazol-glycerol-phosphate → H2O + imidazole acetol-phosphate in the cytosol. D-erythro-1-(Imidazol-4-yl)glycerol 3-phosphate hydro-lyase (EC 4.2.1.19), encoded by srat:FY406_07330.

Genes: srat:FY406_07350, srat:FY406_07355, srat:FY406_10185, srat:FY406_07305, srat:FY406_07315, srat:FY406_07310, srat:FY406_07335, srat:FY406_07345, srat:FY406_07320, srat:FY406_07340, srat:FY406_07330